lane122s000517_bin.1.p (franciscozorrilla/soil_auxo): Fatty acid activation
Organism: an organism or community that the file does not name
3 reactions and 4 genes.
The model file names no subsystems; reactions are grouped by the subsystem or pathway that their identifiers have in BiGG, VMH, KEGG or MetaCyc, so a group may be only a fragment of its pathway.

- ATP + CoA + Hexadecanoate (n-C16:0) → AMP + Palmitoyl-CoA (n-C16:0CoA) + Diphosphate in the cytosol. Fatty acid  CoA ligase  hexadecanoate (EC 6.2.1.3), encoded by NODE_14_length_44107_cov_49_819010_20 or NODE_1_length_871958_cov_52_655330_128 or NODE_3_length_725817_cov_52_494282_643 or NODE_7_length_132102_cov_58_324226_38.
- ATP + CoA + Hexadecenoate (n-C16:1) → AMP + Hexadecenoyl-CoA (n-C16:1CoA) + Diphosphate in the cytosol. Fatty acid  CoA ligase  hexadecenoate, encoded by NODE_14_length_44107_cov_49_819010_20 or NODE_1_length_871958_cov_52_655330_128 or NODE_3_length_725817_cov_52_494282_643 or NODE_7_length_132102_cov_58_324226_38.
- ATP + CoA + Octadecenoate (n-C18:1) → AMP + Octadecenoyl-CoA (n-C18:1CoA) + Diphosphate in the cytosol. Fatty acid  CoA ligase  octadecenoate, encoded by NODE_14_length_44107_cov_49_819010_20 or NODE_1_length_871958_cov_52_655330_128 or NODE_3_length_725817_cov_52_494282_643 or NODE_7_length_132102_cov_58_324226_38.